One subsystem of Rectum.out.p_ctg.gfa.seq.fa.len.linear.fa.bin.1271 (ParkinsonLab/ChickenGIT_modeling), a genome-scale metabolic model of an organism or community that the file does not name: 8 reactions and 1 gene.

reaction | equation | compartment | EC | gene rule | PMID
Acetamide amidohydrolase | H2O + Acetamide -> NH3 + Acetate | cytosol | 3.5.1.4 | sequence_1_1235571_1234108 | -
2-phenylacetamide amidohydrolase | H2O + H+ + 2-Phenylacetamide -> NH3 + PACT | cytosol | 3.5.1.4 | sequence_1_1235571_1234108 | -
Indole-3-acetamide amidohydrolase | H2O + Indole-3-acetamide -> NH3 + Indoleacetate | cytosol | 3.5.1.4 | sequence_1_1235571_1234108 | -
4-Guanidinobutanamide amidohydrolase | H2O + 4-Guanidinobutanamide -> NH3 + 4-Guanidinobutanoate | cytosol | 3.5.1.4 | sequence_1_1235571_1234108 | -
AMID5 | H2O + Acrylamide -> NH3 + Acrylate | cytosol | 3.5.1.4 | sequence_1_1235571_1234108 | -
Acylamide aminohydrolase | H2O + Benzamide -> NH3 + Benzoate | cytosol | 3.5.1.4 | sequence_1_1235571_1234108 | -
Monocarboxylic acid amide amidohydrolase | H2O + Monocarboxylic acid amide -> NH3 + Carboxylic acid | cytosol | 3.5.1.4 | sequence_1_1235571_1234108 | -
Nicotinamidase | H2O + Nicotinamide -> NH3 + Niacin | cytosol | 3.5.1.4 | sequence_1_1235571_1234108 | -

Subsystem: L-arginine degradation X (arginine monooxygenase pathway)